import in an organism or community that the file does not name
Subsystem of Model Exported from COBRA Toolbox (emilpaulitz/PCM), a genome-scale metabolic model of an organism or community that the file does not name. It holds 38 reactions.

Boundary reactions, chloroplast, enters the system: Photon.
Boundary reactions, cytosol, closed by default: Acetate; Adenosine 5-monophosphate; Coenzyme A; Guanosine diphosphate; beta-D-glucose 6-phosphate; Guanosine triphosphate; Nicotinamide adenine dinucleotide; D-Ribose; (R)-N6-dihydrolipoyl-L-lysyl-(protein); [GP0101] PC(18:1(9Z)_18:2(9Z,12Z)); Glutamate; tRNA(Glu); Sucrose; Deoxycytidine; dCMP; 2-Oxosuccinamate; Methylglyoxal.
Boundary reactions, cytosol, enters the system: CO2, carbon dioxide; Cytidine triphosphate; H2O, water; Hydrosulfide; Nitrite; Sulfate; Uracil; S-Adenosylmethionine; [GP0101] PC(16:0/18:2(9Z,12Z)); [GP0101] PC(18:2(9Z,12Z)/18:2(9Z,12Z)); H+, proton; Magnesium_cation; Pyridoxal phosphate; 5-Methoxytryptamine; Serotonin.
Boundary reactions, chloroplast, closed by default: Starch, X+5 glucose units; O2, oxygen.
Boundary reactions, cytosol, leaves the system: 2-Oxoglutaramate; 3-Aminopropanal.
Boundary reactions, cytosol, both ways: Choline.